RNA polymerase - Curtobacterium sp. TC1
KEGG pathway curo03020
Organism: Curtobacterium sp. TC1 (Prokaryotes > Bacteria > Actinomycetota > Curtobacterium)
Derived from the reference map by orthology, which does not show that the pathway is active here.
Only part of this genome's gene assignments is listed here.
Class: Genetic Information Processing > Transcription

## Genes
rpoZ (KZI27_11940): DNA-directed RNA polymerase subunit omega [K03060; EC 2.7.7.6]
